Limonene and pinene degradation in Yersinia pestis KIM10+
Subsystem of Path2Models BMID000000141802, a genome-scale metabolic model of Yersinia pestis KIM10+. It holds 2 reactions and 2 genes.
The model assigns no subsystems; reactions are grouped by the KEGG pathway of their KEGG reaction, so a group may be only a fragment of its pathway. Arrows are two-way because the pipeline did not curate directions.

- 3-Hydroxy-2,6-dimethyl-5-methylene-heptanoyl-CoA <-> trans-2-Methyl-5-isopropylhexa-2,5-dienoyl-CoA + H2O in the intracellular. trans-2-Methyl-5-isopropylhexa-2,5-dienoyl-CoA hydro-lyase (EC 4.2.1.17), encoded by y0464 or y1580.
- 3-Hydroxy-2,6-dimethyl-5-methylene-heptanoyl-CoA <-> cis-2-Methyl-5-isopropylhexa-2,5-dienoyl-CoA + H2O in the intracellular. cis-2-Methyl-5-isopropylhexa-2,5-dienoyl-CoA hydro-lyase (EC 4.2.1.17), encoded by y0464 or y1580.